Peroxisome - Pedobacter sp. WC2423
KEGG pathway pedo04146
Organism: Pedobacter sp. WC2423 (Prokaryotes > Bacteria > Bacteroidota > Pedobacter)
Projected from a reference pathway through KEGG orthologs, so not all of it need apply to this organism.
Only part of this genome's gene assignments is listed here.
Class: Cellular Processes > Transport and catabolism

## Genes
- AB3G38_24410: long-chain fatty acid--CoA ligase [K01897; EC 6.2.1.3]
- AB3G38_00590: superoxide dismutase [K04564; EC 1.15.1.1]
